Biosynthesis of cofactors - Phenylobacterium parvum
KEGG pathway phb01240
Organism: Phenylobacterium parvum (Prokaryotes > Bacteria > Alphaproteobacteria > Phenylobacterium)
Derived from the reference map by orthology, which does not show that the pathway is active here.
Only part of this genome's gene assignments is listed here.
Class: Pathway map

Pyrimidine ribonucleotide biosynthesis, UMP => UDP/UTP,CDP/CTP (module M00052, complete in this genome):
1) UMP <=> UDP. ATP + UMP <=> ADP + UDP (R00158, EC 2.7.4.22). Catalysed by uridylate kinase: HYN04_06985.
2) UDP <=> UTP. ATP + UDP <=> ADP + UTP (R00156, EC 2.7.4.6). Catalysed by nucleoside-diphosphate kinase: HYN04_06110.
3) UTP => CTP. ATP + UTP + Ammonia <=> ADP + Orthophosphate + CTP (R00571, EC 6.3.4.2). Catalysed by CTP synthase: HYN04_06855. Alternatively: ATP + UTP + L-Glutamine + H2O <=> ADP + Orthophosphate + CTP + L-Glutamate (R00573, EC 6.3.4.2). Catalysed by CTP synthase: HYN04_06855.
4) CTP <=> CDP. ATP + CDP <=> ADP + CTP (R00570, EC 2.7.4.6). Catalysed by nucleoside-diphosphate kinase: HYN04_06110.

Adenine ribonucleotide biosynthesis, IMP => ADP,ATP (module M00049, complete in this genome):
1) IMP => N6-(1,2-Dicarboxyethyl)-AMP. GTP + IMP + L-Aspartate <=> GDP + Orthophosphate + N6-(1,2-Dicarboxyethyl)-AMP (R01135, EC 6.3.4.4). Catalysed by adenylosuccinate synthase: HYN04_11605.
2) N6-(1,2-Dicarboxyethyl)-AMP => AMP. N6-(1,2-Dicarboxyethyl)-AMP <=> Fumarate + AMP (R01083, EC 4.3.2.2). Catalysed by adenylosuccinate lyase: HYN04_04780.
3) AMP => ADP. Reaction R00127 or R00333.
4) ADP => ATP. ATP + NDP <=> ADP + Nucleoside triphosphate (R00331, EC 2.7.4.6). Catalysed by nucleoside-diphosphate kinase: HYN04_06110.

Coenzyme A biosynthesis, pantothenate => CoA (module M00120, complete in this genome):
1) Pantothenate => D-4'-Phosphopantothenate. Reaction R03018.
2) D-4'-Phosphopantothenate => (R)-4'-Phosphopantothenoyl-L-cysteine. CTP + D-4'-Phosphopantothenate + L-Cysteine <=> CMP + Diphosphate + (R)-4'-Phosphopantothenoyl-L-cysteine (R04231, EC 6.3.2.5). Catalysed by phosphopantothenoylcysteine decarboxylase / phosphopantothenate---cysteine ligase: coaBC (HYN04_13315).
3) (R)-4'-Phosphopantothenoyl-L-cysteine => Pantetheine 4'-phosphate. (R)-4'-Phosphopantothenoyl-L-cysteine <=> Pantetheine 4'-phosphate + CO2 (R03269, EC 4.1.1.36). Catalysed by phosphopantothenoylcysteine decarboxylase / phosphopantothenate---cysteine ligase: coaBC.
4) Pantetheine 4'-phosphate => Dephospho-CoA. ATP + Pantetheine 4'-phosphate <=> Diphosphate + Dephospho-CoA (R03035, EC 2.7.7.3). Catalysed by pantetheine-phosphate adenylyltransferase: HYN04_08680.
5) Dephospho-CoA => CoA. Reaction R00130.

Glutathione biosynthesis, glutamate => glutathione (module M00118, complete in this genome):
1) L-Glutamate => gamma-L-Glutamyl-L-cysteine. ATP + L-Glutamate + L-Cysteine <=> ADP + Orthophosphate + gamma-L-Glutamyl-L-cysteine (R00894, EC 6.3.2.2). Catalysed by glutamate---cysteine ligase: HYN04_10405.
2) gamma-L-Glutamyl-L-cysteine => Glutathione. ATP + gamma-L-Glutamyl-L-cysteine + Glycine <=> ADP + Orthophosphate + Glutathione (R00497, EC 6.3.2.3). Catalysed by glutathione synthase: HYN04_00085.

Lipoic acid biosynthesis, plants and bacteria, octanoyl-ACP => dihydrolipoyl-E2/H (module M00881, complete in this genome):
1) Octanoyl-[acp] => [Lipoyl-carrier protein E2]-N6-octanoyl-L-lysine. Reaction R12427.
2) [Lipoyl-carrier protein E2]-N6-octanoyl-L-lysine => Enzyme N6-(dihydrolipoyl)lysine. [Lipoyl-carrier protein E2]-N6-octanoyl-L-lysine + [Fe-S] cluster scaffold protein carrying a [4Fe-4S]2+ cluster + 2 S-Adenosyl-L-methionine + 2 Reduced [2Fe-2S] ferredoxin + 8 H+ <=> Enzyme N6-(dihydrolipoyl)lysine + [Fe-S] cluster scaffold protein + 2 Hydrogen sulfide + 4 Fe2+ + 2 L-Methionine + 2 5'-Deoxyadenosine + 2 Oxidized [2Fe-2S] ferredoxin (R12423, EC 2.8.1.8). Catalysed by lipoyl synthase: lipA (HYN04_06770).
3) From the substrate of step 1: Octanoyl-[acp] => [Glycine cleavage system H]-N6-octanoyl-L-lysine. Reaction R12428.
4) [Glycine cleavage system H]-N6-octanoyl-L-lysine => Dihydrolipoylprotein. [Glycine cleavage system H]-N6-octanoyl-L-lysine + [Fe-S] cluster scaffold protein carrying a [4Fe-4S]2+ cluster + 2 S-Adenosyl-L-methionine + 2 Reduced [2Fe-2S] ferredoxin + 8 H+ <=> Dihydrolipoylprotein + [Fe-S] cluster scaffold protein + 2 Hydrogen sulfide + 4 Fe2+ + 2 L-Methionine + 2 5'-Deoxyadenosine + 2 Oxidized [2Fe-2S] ferredoxin (R12424, EC 2.8.1.8). Catalysed by lipoyl synthase: lipA.

De novo pyrimidine biosynthesis, glutamine (+ PRPP) => UMP (module M00051, partly present):
1) L-Glutamine => Carbamoyl phosphate. 2 ATP + L-Glutamine + HCO3- + H2O <=> 2 ADP + Orthophosphate + L-Glutamate + Carbamoyl phosphate (R00575, EC 6.3.5.5). Catalysed by carbamoyl-phosphate synthase large subunit: HYN04_03840; carbamoyl-phosphate synthase small subunit: HYN04_03850.
2) Carbamoyl phosphate => N-Carbamoyl-L-aspartate. Carbamoyl phosphate + L-Aspartate <=> Orthophosphate + N-Carbamoyl-L-aspartate (R01397, EC 2.1.3.2). Catalysed by aspartate carbamoyltransferase catalytic subunit: pyrB (HYN04_05185).
3) N-Carbamoyl-L-aspartate => (S)-Dihydroorotate. (S)-Dihydroorotate + H2O <=> N-Carbamoyl-L-aspartate (R01993, EC 3.5.2.3). Catalysed by dihydroorotase: HYN04_05175, HYN04_09820.
4) (S)-Dihydroorotate => Orotate. (S)-Dihydroorotate + Quinone <=> Orotate + Hydroquinone (R01868, EC 1.3.5.2). Catalysed by dihydroorotate dehydrogenase: HYN04_00220.
5) Orotate + 5-Phospho-alpha-D-ribose 1-diphosphate => Orotidine 5'-phosphate. Orotidine 5'-phosphate + Diphosphate <=> Orotate + 5-Phospho-alpha-D-ribose 1-diphosphate (R01870, EC 2.4.2.10). Catalysed by orotate phosphoribosyltransferase: pyrE (HYN04_07505).
6) Orotidine 5'-phosphate => UMP. Orotidine 5'-phosphate <=> UMP + CO2 (R00965, EC 4.1.1.23). Catalysed by orotidine-5'-phosphate decarboxylase: HYN04_11770.

Pimeloyl-ACP biosynthesis, BioC-BioH pathway, malonyl-ACP => pimeloyl-ACP (module M00572, partly present):
1) Malonyl-[acyl-carrier protein] => Malonyl-[acp] methyl ester. Reaction R09543.
2) Malonyl-[acp] methyl ester => 3-Ketoglutaryl-[acp] methyl ester. Malonyl-[acp] methyl ester + Malonyl-[acyl-carrier protein] <=> 3-Ketoglutaryl-[acp] methyl ester + CO2 + Acyl-carrier protein (R10115, EC 2.3.1.179). Catalysed by 3-oxoacyl-[acyl-carrier-protein] synthase II: fabF (HYN04_06030).
3) 3-Ketoglutaryl-[acp] methyl ester => 3-Hydroxyglutaryl-[acp] methyl ester. 3-Ketoglutaryl-[acp] methyl ester + NADPH + H+ <=> 3-Hydroxyglutaryl-[acp] methyl ester + NADP+ (R10116, EC 1.1.1.100). Catalysed by 3-oxoacyl-[acyl-carrier protein] reductase: HYN04_09200.
4) 3-Hydroxyglutaryl-[acp] methyl ester => Enoylglutaryl-[acp] methyl ester. 3-Hydroxyglutaryl-[acp] methyl ester <=> Enoylglutaryl-[acp] methyl ester + H2O (R10117, EC 4.2.1.59). Catalysed by 3-hydroxyacyl-[acyl-carrier-protein] dehydratase: fabZ (HYN04_06940).
5) Enoylglutaryl-[acp] methyl ester => Glutaryl-[acp] methyl ester. Reaction R10118.
6) Glutaryl-[acp] methyl ester => 3-Ketopimeloyl-[acp] methyl ester. Glutaryl-[acp] methyl ester + Malonyl-[acyl-carrier protein] <=> 3-Ketopimeloyl-[acp] methyl ester + CO2 + Acyl-carrier protein (R10119, EC 2.3.1.179). Catalysed by 3-oxoacyl-[acyl-carrier-protein] synthase II: fabF.
7) 3-Ketopimeloyl-[acp] methyl ester => 3-Hydroxypimeloyl-[acp] methyl ester. 3-Ketopimeloyl-[acp] methyl ester + NADPH + H+ <=> 3-Hydroxypimeloyl-[acp] methyl ester + NADP+ (R10120, EC 1.1.1.100). Catalysed by 3-oxoacyl-[acyl-carrier protein] reductase: HYN04_09200.
8) 3-Hydroxypimeloyl-[acp] methyl ester => Enoylpimeloyl-[acp] methyl ester. 3-Hydroxypimeloyl-[acp] methyl ester <=> Enoylpimeloyl-[acp] methyl ester + H2O (R10121, EC 4.2.1.59). Catalysed by 3-hydroxyacyl-[acyl-carrier-protein] dehydratase: fabZ.
9) Enoylpimeloyl-[acp] methyl ester => Pimeloyl-[acyl-carrier protein] methyl ester. Reaction R10122.
10) Pimeloyl-[acyl-carrier protein] methyl ester => Pimeloyl-[acyl-carrier protein]. Reaction R09725.

Heme biosynthesis, plants and bacteria, glutamate => heme (module M00121, partly present):
1) L-Glutamate => L-Glutamyl-tRNA(Glu). tRNA(Glu) + L-Glutamate + ATP <=> L-Glutamyl-tRNA(Glu) + Diphosphate + AMP (R05578, EC 6.1.1.17). Catalysed by glutamyl-tRNA synthetase: HYN04_06915.
2) L-Glutamyl-tRNA(Glu) => (S)-4-Amino-5-oxopentanoate. Reaction R04109.
3) (S)-4-Amino-5-oxopentanoate => 5-Aminolevulinate. 5-Aminolevulinate <=> (S)-4-Amino-5-oxopentanoate (R02272, EC 5.4.3.8). Catalysed by glutamate-1-semialdehyde 2,1-aminomutase: HYN04_04305.
4) 5-Aminolevulinate => Porphobilinogen. Reaction R00036.
5) Porphobilinogen => Hydroxymethylbilane. Reaction R00084.
6) Hydroxymethylbilane => Uroporphyrinogen III. Hydroxymethylbilane <=> Uroporphyrinogen III + H2O (R03165, EC 4.2.1.75). Catalysed by uroporphyrinogen-III synthase: HYN04_12720.
7) Uroporphyrinogen III => Coproporphyrinogen III. Reaction R03197.
8) Coproporphyrinogen III => Protoporphyrinogen IX. Coproporphyrinogen III + 2 S-Adenosyl-L-methionine <=> Protoporphyrinogen IX + 2 CO2 + 2 L-Methionine + 2 5'-Deoxyadenosine (R06895, EC 1.3.98.3). Catalysed by oxygen-independent coproporphyrinogen III oxidase: hemN (HYN04_03175).
9) Protoporphyrinogen IX => Protoporphyrin. Reaction R03222 or R09489 or R12605.
10) Protoporphyrin => Heme. Protoporphyrin + Fe2+ <=> Heme + 2 H+ (R00310, EC 4.98.1.1). Catalysed by protoporphyrin/coproporphyrin ferrochelatase: hemH (HYN04_12885).

NAD biosynthesis, aspartate => quinolinate => NAD (module M00115, partly present):
1) L-Aspartate => Iminoaspartate. L-Aspartate + Oxygen <=> Iminoaspartate + Hydrogen peroxide (R00481, EC 1.4.3.16). Catalysed by L-aspartate oxidase: HYN04_03770.
2) Iminoaspartate => Quinolinate. Reaction R04292.
3) Quinolinate => Nicotinate D-ribonucleotide. Nicotinate D-ribonucleotide + Diphosphate + CO2 <=> Quinolinate + 5-Phospho-alpha-D-ribose 1-diphosphate (R03348, EC 2.4.2.19). Catalysed by nicotinate-nucleotide pyrophosphorylase (carboxylating): nadC (HYN04_03765).
4) Nicotinate D-ribonucleotide => Deamino-NAD+. ATP + Nicotinate D-ribonucleotide <=> Diphosphate + Deamino-NAD+ (R03005, EC 2.7.7.18). Catalysed by nicotinate-nucleotide adenylyltransferase: HYN04_00825.
5) Deamino-NAD+ => NAD+. Reaction R00189 or R00257.

Further reactions:
Uroporphyrinogen III => Precorrin 2. 2 S-Adenosyl-L-methionine + Uroporphyrinogen III <=> 2 S-Adenosyl-L-homocysteine + Precorrin 2 (R03194, EC 2.1.1.107). Catalysed by uroporphyrin-III C-methyltransferase: cobA (HYN04_05650).
Hydrogenobyrinate a,c diamide => Cob(II)yrinate a,c diamide. Hydrogenobyrinate a,c diamide + Cobalt ion + ATP + H2O <=> Cob(II)yrinate a,c diamide + Orthophosphate + ADP + H+ (R05227, EC 6.6.1.2). Catalysed by cobaltochelatase CobS: cobS (HYN04_02885); cobaltochelatase CobT: cobT (HYN04_02880).
GTP => 2,5-Diamino-6-(5-phospho-D-ribosylamino)pyrimidin-4(3H)-one. GTP + 4 H2O <=> Formate + 2,5-Diamino-6-(5-phospho-D-ribosylamino)pyrimidin-4(3H)-one + 2 Orthophosphate (R00425, EC 3.5.4.25). Catalysed by 3,4-dihydroxy 2-butanone 4-phosphate synthase / GTP cyclohydrolase II: ribB (HYN04_10135).
D-Ribulose 5-phosphate => L-3,4-Dihydroxybutan-2-one 4-phosphate. D-Ribulose 5-phosphate <=> L-3,4-Dihydroxybutan-2-one 4-phosphate + Formate (R07281, EC 4.1.99.12). Catalysed by 3,4-dihydroxy 2-butanone 4-phosphate synthase / GTP cyclohydrolase II: ribB.
Riboflavin => FMN. ATP + Riboflavin <=> ADP + FMN (R00549, EC 2.7.1.26). Catalysed by riboflavin kinase / FMN adenylyltransferase: HYN04_01260.
FMN => FAD. ATP + FMN <=> Diphosphate + FAD (R00161, EC 2.7.7.2). Catalysed by riboflavin kinase / FMN adenylyltransferase: HYN04_01260.
4-Amino-2-methyl-5-(phosphooxymethyl)pyrimidine => 4-Amino-5-hydroxymethyl-2-methylpyrimidine diphosphate. ATP + 4-Amino-2-methyl-5-(phosphooxymethyl)pyrimidine <=> ADP + 4-Amino-5-hydroxymethyl-2-methylpyrimidine diphosphate (R04509, EC 2.7.4.7). Catalysed by hydroxymethylpyrimidine/phosphomethylpyrimidine kinase: thiD (HYN04_10745).
Thiamin monophosphate => Thiamin diphosphate. ATP + Thiamin monophosphate <=> ADP + Thiamin diphosphate (R00617, EC 2.7.4.16). Catalysed by thiamine-monophosphate kinase: thiL (HYN04_06255).
Demethylmenaquinol => Menaquinol. Demethylmenaquinol + S-Adenosyl-L-methionine <=> Menaquinol + S-Adenosyl-L-homocysteine (R09736, EC 2.1.1.163). Catalysed by demethylmenaquinone methyltransferase / 2-methoxy-6-polyprenyl-1,4-benzoquinol methylase: HYN04_13330.
2-Polyprenyl-6-methoxyphenol => 2-Methoxy-6-all-trans-polyprenyl-1,4-benzoquinol. 2-Polyprenyl-6-methoxyphenol + Oxygen <=> 2-Methoxy-6-all-trans-polyprenyl-1,4-benzoquinol + H2O (R12658, EC 1.14.13.-). Catalysed by 2-octaprenyl-6-methoxyphenol hydroxylase: HYN04_13045.
2-Methoxy-6-all-trans-polyprenyl-1,4-benzoquinol => 5-Methoxy-2-methyl-3-(all-trans-polyprenyl)benzene-1,4-diol. S-Adenosyl-L-methionine + 2-Methoxy-6-all-trans-polyprenyl-1,4-benzoquinol <=> S-Adenosyl-L-homocysteine + 5-Methoxy-2-methyl-3-(all-trans-polyprenyl)benzene-1,4-diol (R09737, EC 2.1.1.201). Catalysed by demethylmenaquinone methyltransferase / 2-methoxy-6-polyprenyl-1,4-benzoquinol methylase: HYN04_13330.
Coproporphyrin III => Fe-coproporphyrin III. Fe-coproporphyrin III + 2 H+ <=> Coproporphyrin III + Fe2+ (R11329, EC 4.99.1.9). Catalysed by protoporphyrin/coproporphyrin ferrochelatase: hemH.
L-Formylkynurenine => L-Kynurenine. L-Formylkynurenine + H2O <=> Formate + L-Kynurenine (R01959, EC 3.5.1.9). Catalysed by arylformamidase: kynB (HYN04_12595).
3-Hydroxy-L-kynurenine => 3-Hydroxyanthranilate. 3-Hydroxy-L-kynurenine + H2O <=> 3-Hydroxyanthranilate + L-Alanine (R02668, EC 3.7.1.3). Catalysed by kynureninase: HYN04_12600.
Glycine => 5-Aminolevulinate. Succinyl-CoA + Glycine <=> 5-Aminolevulinate + CoA + CO2 (R00830, EC 2.3.1.37). Catalysed by 5-aminolevulinate synthase: hemA (HYN04_06220).
7,8-Dihydroneopterin => 6-(Hydroxymethyl)-7,8-dihydropterin. 7,8-Dihydroneopterin <=> Glycolaldehyde + 6-(Hydroxymethyl)-7,8-dihydropterin (R03504, EC 4.1.2.25). Catalysed by 7,8-dihydroneopterin aldolase/epimerase/oxygenase: folB (HYN04_02730).
6-(Hydroxymethyl)-7,8-dihydropterin => Dihydropteroate. 6-(Hydroxymethyl)-7,8-dihydropterin + 4-Aminobenzoate <=> Dihydropteroate + H2O (R03066, EC 2.5.1.15). Catalysed by dihydropteroate synthase: folP (HYN04_10735).
6-Hydroxymethyl-7,8-dihydropterin diphosphate => Dihydropteroate. 6-Hydroxymethyl-7,8-dihydropterin diphosphate + 4-Aminobenzoate <=> Diphosphate + Dihydropteroate (R03067, EC 2.5.1.15). Catalysed by dihydropteroate synthase: folP.
D-Glucose 1-phosphate => UDP-glucose. UTP + D-Glucose 1-phosphate <=> Diphosphate + UDP-glucose (R00289, EC 2.7.7.9). Catalysed by UTP--glucose-1-phosphate uridylyltransferase: HYN04_02255.
L-Gulonate => L-Gulono-1,4-lactone. L-Gulono-1,4-lactone + H2O <=> L-Gulonate (R02933, EC 3.1.1.17). Catalysed by gluconolactonase: HYN04_02740.
Pyridoxine phosphate => Pyridoxal phosphate. Pyridoxine phosphate + Oxygen <=> Hydrogen peroxide + Pyridoxal phosphate (R00278, EC 1.4.3.5). Catalysed by pyridoxamine 5'-phosphate oxidase: pdxH (HYN04_10260).
3-Methyl-2-oxobutanoic acid => 2-Dehydropantoate. 5,10-Methylenetetrahydrofolate + 3-Methyl-2-oxobutanoic acid + H2O <=> Tetrahydrofolate + 2-Dehydropantoate (R01226, EC 2.1.2.11). Catalysed by 3-methyl-2-oxobutanoate hydroxymethyltransferase: panB (HYN04_05915).
(2R)-O-Phospho-3-sulfolactate => (2R)-3-Sulfolactate. (2R)-O-Phospho-3-sulfolactate + H2O <=> (2R)-3-Sulfolactate + Orthophosphate (R05789, EC 3.1.3.71). Catalysed by 2-phosphosulfolactate phosphatase: HYN04_11220.
(8S)-3',8-Cyclo-7,8-dihydroguanosine 5'-triphosphate => Precursor Z. (8S)-3',8-Cyclo-7,8-dihydroguanosine 5'-triphosphate + H2O <=> Precursor Z + Diphosphate (R11372, EC 4.6.1.17). Catalysed by cyclic pyranopterin monophosphate synthase: moaC (HYN04_00935).
Precursor Z => Molybdopterin. Precursor Z + 2 Thiocarboxy-[sulfur-carrier protein] <=> Molybdopterin + 2 Sulfur-carrier protein (R09395, EC 2.8.1.12). Catalysed by molybdopterin synthase catalytic subunit: HYN04_00925.
Molybdopterin => Adenylated molybdopterin. ATP + Molybdopterin <=> Diphosphate + Adenylated molybdopterin (R09726, EC 2.7.7.75). Catalysed by molybdopterin adenylyltransferase: moaB (HYN04_00930).
3-Aminopropanal => beta-Alanine. 3-Aminopropanal + NAD+ + H2O <=> beta-Alanine + NADH + H+ (R00904, EC 1.2.1.3). Catalysed by aldehyde dehydrogenase (NAD+): HYN04_02745.
Tetrahydrofolate => 5,10-Methylenetetrahydrofolate. 5,10-Methylenetetrahydrofolate + Glycine + H2O <=> Tetrahydrofolate + L-Serine (R00945, EC 2.1.2.1). Catalysed by glycine hydroxymethyltransferase: glyA (HYN04_06225).
7,8-Dihydroneopterin 3'-triphosphate => 6-Pyruvoyltetrahydropterin. 7,8-Dihydroneopterin 3'-triphosphate <=> 6-Pyruvoyltetrahydropterin + Triphosphate (R04286, EC 4.2.3.12). Catalysed by 6-pyruvoyltetrahydropterin/6-carboxytetrahydropterin synthase: HYN04_10240.
4-Amino-5-hydroxymethyl-2-methylpyrimidine => 4-Amino-2-methyl-5-(phosphooxymethyl)pyrimidine. ATP + 4-Amino-5-hydroxymethyl-2-methylpyrimidine <=> ADP + 4-Amino-2-methyl-5-(phosphooxymethyl)pyrimidine (R03471, EC 2.7.1.49). Catalysed by hydroxymethylpyrimidine/phosphomethylpyrimidine kinase: thiD.
Enzyme N6-(dihydrolipoyl)lysine <=> Enzyme N6-(lipoyl)lysine. Enzyme N6-(dihydrolipoyl)lysine + NAD+ <=> Enzyme N6-(lipoyl)lysine + NADH + H+ (R07618, EC 1.8.1.4). Catalysed by dihydrolipoyl dehydrogenase: lpdA (HYN04_06785), lpdA (HYN04_11875).
Pyridoxal <=> Pyridoxal phosphate. ATP + Pyridoxal <=> ADP + Pyridoxal phosphate (R00174, EC 2.7.1.35). Catalysed by pyridoxine kinase: HYN04_12225.
Pyridoxine <=> Pyridoxine phosphate. ATP + Pyridoxine <=> ADP + Pyridoxine phosphate (R01909, EC 2.7.1.35). Catalysed by pyridoxine kinase: HYN04_12225.
L-Cysteine => [Enzyme]-S-sulfanylcysteine. [Enzyme]-cysteine + L-Cysteine <=> [Enzyme]-S-sulfanylcysteine + L-Alanine (R07460, EC 2.8.1.7). Catalysed by cysteine desulfurase: HYN04_07325.

Other genes on the map:
folK (HYN04_07535): 2-amino-4-hydroxy-6-hydroxymethyldihydropteridine diphosphokinase [K00950; EC 2.7.6.3]

Modules complete in this genome:
Adenine ribonucleotide biosynthesis, IMP => ADP,ATP (M00049)
Pyrimidine ribonucleotide biosynthesis, UMP => UDP/UTP,CDP/CTP (M00052)
Glutathione biosynthesis, glutamate => glutathione (M00118)
Coenzyme A biosynthesis, pantothenate => CoA (M00120)
Lipoic acid biosynthesis, plants and bacteria, octanoyl-ACP => dihydrolipoyl-E2/H (M00881)
